One subsystem of model_modified (SysBioChalmers/EnzymeConstrained_humanModels), a genome-scale metabolic model of Homo sapiens: 43 reactions and 44 genes.

1. HMR_7200, EC 2.4.2.26
   L-serine + UDP-xylose → H+ + UDP + Xyl-L-Ser  (endoplasmic reticulum)
   Genes: XYLT2 or XYLT1

2. HMR_7202, EC 2.4.1.133
   UDP-galactose + Xyl-L-Ser → Gal-Xyl-L-Ser + H+ + UDP  (Golgi apparatus)
   Genes: B4GALT7

3. HMR_7203, EC 2.4.1.134
   Gal-Xyl-L-Ser + UDP-galactose → Gal2-Xyl-L-Ser + H+ + UDP  (Golgi apparatus)
   Genes: B3GALT6

4. HMR_7205, EC 2.4.1.135
   Gal2-Xyl-L-Ser + UDP-glucuronate → 3-beta-D-glucuronosyl-3-beta-D-galactosyl-4-beta-D-galactosyl-O-beta-D-xylosylprotein + H+ + UDP  (Golgi apparatus)
   Genes: B3GAT1 or B3GAT2 or B3GAT3

5. HMR_7206, EC 2.4.1.174
   3-beta-D-glucuronosyl-3-beta-D-galactosyl-4-beta-D-galactosyl-O-beta-D-xylosylprotein + UDP-N-acetyl-D-galactosamine → chondroitin sulfate precursor (GalNAc-GlcA-(Gal)2-Xyl-L-Ser (protein)) + H+ + UDP  (Golgi apparatus)
   Genes: CSGALNACT1 or CSGALNACT2

6. HMR_7491, EC 2.8.2.5, 2.8.2.35
   chondroitin sulfate precursor (GalNAc-GlcA-(Gal)2-Xyl-L-Ser (protein)) + 2 PAPS → chondroitin sulfate A (GalNAc4S-GlcA), B (IdoA2S-GalNAc4S), and E (GalNAc4,6diS-GlcA), precursor 1 + 2 PAP  (Golgi apparatus)
   Genes: CHST12 or CHST14 or CHST11 or CHST13

7. HMR_7492, EC 2.8.2.17
   chondroitin sulfate A (GalNAc4S-GlcA), B (IdoA2S-GalNAc4S), and E (GalNAc4,6diS-GlcA), precursor 1 + 2 PAPS → chondroitin sulfate E (GalNAc4,6diS-GlcA), precursor 2 + 2 PAP  (Golgi apparatus)
   Genes: CHST7

8. HMR_7493, EC 2.4.1.175, 2.4.1.226
   chondroitin sulfate E (GalNAc4,6diS-GlcA), precursor 2 + UDP-glucuronate → chondroitin sulfate E (GalNAc4,6diS-GlcA), precursor 3 + H+ + UDP  (Golgi apparatus)
   Genes: CHPF2 or CHPF or CHSY1 or CHSY3

9. HMR_7494, EC 2.4.1.226
   chondroitin sulfate E (GalNAc4,6diS-GlcA), precursor 3 + UDP-N-acetylglucosamine → chondroitin sulfate E (GalNAc4,6diS-GlcA), precursor 4 + H+ + UDP  (Golgi apparatus)
   Genes: CHPF or CHSY1 or CSGALNACT1 or CSGALNACT2 or CHSY3

10. HMR_7551
   chondroitin sulfate E (GalNAc4,6diS-GlcA), precursor 4 + PAPS → chondroitin sulfate E (GalNAc4,6diS-GlcA), precursor 5a + PAP  (Golgi apparatus)
   Genes: CHST12 or CHST14 or CHST11 or CHST13

11. HMR_7553, EC 2.8.2.17
   chondroitin sulfate E (GalNAc4,6diS-GlcA), precursor 5a + PAPS → chondroitin sulfate E (GalNAc4,6diS-GlcA) proteoglycan + PAP  (Golgi apparatus)
   Genes: CHST7

12. HMR_7552, EC 2.8.2.17, 2.8.2.33
   chondroitin sulfate E (GalNAc4,6diS-GlcA), precursor 4 + PAPS → chondroitin sulfate E (GalNAc4,6diS-GlcA), precursor 5b + PAP  (Golgi apparatus)
   Genes: CHST3 or CHST7 or CHST15

13. HMR_7495, EC 2.4.1.175, 2.4.1.226
   chondroitin sulfate A (GalNAc4S-GlcA), B (IdoA2S-GalNAc4S), and E (GalNAc4,6diS-GlcA), precursor 1 + UDP-glucuronate → chondroitin sulfate A (GalNAc4S-GlcA) and B (IdoA2S-GalNAc4S), precursor 2 + H+ + UDP  (Golgi apparatus)
   Genes: CHPF2 or CHPF or CHSY1 or CHSY3

14. HMR_7496, EC 2.4.1.226
   chondroitin sulfate A (GalNAc4S-GlcA) and B (IdoA2S-GalNAc4S), precursor 2 + UDP-N-acetylglucosamine → chondroitin sulfate A (GalNAc4S-GlcA) and B (IdoA2S-GalNAc4S), precursor 3 + H+ + UDP  (Golgi apparatus)
   Genes: CHPF or CHSY1 or CSGALNACT1 or CSGALNACT2 or CHSY3

15. HMR_7497
   chondroitin sulfate A (GalNAc4S-GlcA) and B (IdoA2S-GalNAc4S), precursor 3 → chondroitin sulfate B (IdoA2S-GalNAc4S), precursor 4  (Golgi apparatus)

16. HMR_7509, EC 2.8.2.5, 2.8.2.35
   chondroitin sulfate B (IdoA2S-GalNAc4S), precursor 4 + PAPS → chondroitin sulfate B (IdoA2S-GalNAc4s), precursor 5 + PAP  (Golgi apparatus)
   Genes: CHST12 or CHST14 or CHST11 or CHST13

17. HMR_7510, EC 5.1.3.19, 2.8.2.-
   chondroitin sulfate B (IdoA2S-GalNAc4s), precursor 5 + PAPS → chondroitin sulfate B - dermatan sulfate (IdoA2S-GalNAc4S) proteoglycan + PAP  (Golgi apparatus)
   Genes: DSE or UST

18. HMR_7498
   chondroitin sulfate A (GalNAc4S-GlcA) and B (IdoA2S-GalNAc4S), precursor 3 + PAPS → chondroitin sulfate A (GalNAc4S-GlcA) proteoglycan + PAP  (Golgi apparatus)
   Genes: CHST12 or CHST14 or CHST11 or CHST13

19. HMR_7519, EC 2.8.2.17, 2.8.2.33
   chondroitin sulfate precursor (GalNAc-GlcA-(Gal)2-Xyl-L-Ser (protein)) + 2 PAPS → chondroitin sulfate C (GalNAc6S-GlcA) and D (GlcNAc6S-GlcA2S), precursor 1 + 2 PAP  (Golgi apparatus)
   Genes: CHST3 or CHST7 or CHST15

20. HMR_7520, EC 2.4.1.175, 2.4.1.226
   chondroitin sulfate C (GalNAc6S-GlcA) and D (GlcNAc6S-GlcA2S), precursor 1 + UDP-glucuronate → chondroitin sulfate C (GalNAc6S-GlcA), precursor 2 + H+ + UDP  (Golgi apparatus)
   Genes: CHPF2 or CHPF or CHSY1 or CHSY3

21. HMR_7521, EC 2.4.1.226
   chondroitin sulfate C (GalNAc6S-GlcA), precursor 2 + UDP-N-acetylglucosamine → chondroitin sulfate C (GalNAc6S-GlcA), precursor 3 + H+ + UDP  (Golgi apparatus)
   Genes: CHPF or CHSY1 or CSGALNACT1 or CSGALNACT2 or CHSY3

22. HMR_7522, EC 2.8.2.17, 2.8.2.33
   chondroitin sulfate C (GalNAc6S-GlcA), precursor 3 + PAPS → chondroitin sulfate C (GalNAc6S-GlcA) proteoglycan + PAP  (Golgi apparatus)
   Genes: CHST3 or CHST7 or CHST15

23. HMR_7534, EC 2.8.2.-
   chondroitin sulfate C (GalNAc6S-GlcA) and D (GlcNAc6S-GlcA2S), precursor 1 + PAPS → chondroitin sulfate D (GlcNAc6S-GlcA2S) precursor 2 + PAP  (Golgi apparatus)
   Genes: UST

24. HMR_7535, EC 2.4.1.175, 2.4.1.226
   chondroitin sulfate D (GlcNAc6S-GlcA2S) precursor 2 + UDP-glucuronate → chondroitin sulfate D (GlcNAc6S-GlcA2S), precursor 3 + H+ + UDP  (Golgi apparatus)
   Genes: CHPF2 or CHPF or CHSY1 or CHSY3

25. HMR_7536, EC 2.4.1.226
   chondroitin sulfate D (GlcNAc6S-GlcA2S), precursor 3 + UDP-N-acetylglucosamine → chondroitin sulfate D (GlcNAc6S-GlcA2S), precursor 4 + H+ + UDP  (Golgi apparatus)
   Genes: CHPF or CHSY1 or CSGALNACT1 or CSGALNACT2 or CHSY3

26. HMR_7537, EC 2.8.2.17, 2.8.2.33
   chondroitin sulfate D (GlcNAc6S-GlcA2S), precursor 4 + PAPS → chondroitin sulfate D (GlcNAc6S-GlcA2S), precursor 5 + PAP  (Golgi apparatus)
   Genes: CHST3 or CHST7 or CHST15

27. HMR_7538, EC 2.8.2.-
   chondroitin sulfate D (GlcNAc6S-GlcA2S), precursor 5 + PAPS → chondroitin sulfate D (GlcNAc6S-GlcA2S) proteoglycan + PAP  (Golgi apparatus)
   Genes: UST

28. HMR_7207, EC 2.4.1.223
   3-beta-D-glucuronosyl-3-beta-D-galactosyl-4-beta-D-galactosyl-O-beta-D-xylosylprotein + UDP-N-acetylglucosamine → H+ + heparan sulfate, precursor 1 + UDP  (Golgi apparatus)
   Genes: EXTL3 or EXTL2

29. HMR_7208, EC 2.4.1.224, 2.4.1.225
   heparan sulfate, precursor 1 + UDP-glucuronate → H+ + heparan sulfate, precursor 2 + UDP  (Golgi apparatus)
   Genes: EXT2 or EXT1

30. HMR_7209, EC 2.4.1.223, 2.4.1.224, 2.4.1.225
   heparan sulfate, precursor 2 + UDP-N-acetylglucosamine → H+ + heparan sulfate, precursor 3 + UDP  (Golgi apparatus)
   Genes: EXTL3 or EXT2 or EXTL1 or EXT1

31. HMR_7210, EC 2.4.1.224, 2.4.1.225
   heparan sulfate, precursor 3 + UDP-glucuronate → H+ + heparan sulfate, precursor 4 + UDP  (Golgi apparatus)
   Genes: EXT2 or EXT1

32. HMR_7211, EC 2.4.1.223, 2.4.1.224, 2.4.1.225
   heparan sulfate, precursor 4 + UDP-N-acetylglucosamine → H+ + heparan sulfate, precursor 5 + UDP  (Golgi apparatus)
   Genes: EXTL3 or EXT2 or EXTL1 or EXT1

33. HMR_7212, EC 2.4.1.224, 2.4.1.225
   heparan sulfate, precursor 5 + UDP-glucuronate → H+ + heparan sulfate, precursor 6 + UDP  (Golgi apparatus)
   Genes: EXT2 or EXT1

34. HMR_7213, EC 2.4.1.223, 2.4.1.224, 2.4.1.225
   heparan sulfate, precursor 6 + UDP-N-acetylglucosamine → H+ + heparan sulfate, precursor 7 + UDP  (Golgi apparatus)
   Genes: EXTL3 or EXT2 or EXTL1 or EXT1

35. HMR_7214, EC 2.4.1.224, 2.4.1.225
   heparan sulfate, precursor 7 + UDP-glucuronate → H+ + heparan sulfate, precursor 8 + UDP  (Golgi apparatus)
   Genes: EXT2 or EXT1

36. HMR_7215, EC 2.4.1.223, 2.4.1.224, 2.4.1.225
   heparan sulfate, precursor 8 + UDP-N-acetylglucosamine → H+ + heparan sulfate, precursor 9 + UDP  (Golgi apparatus)
   Genes: EXTL3 or EXT2 or EXTL1 or EXT1

37. HMR_7216, EC 2.8.2.8
   4 H2O + heparan sulfate, precursor 9 + 4 PAPS → 4 acetate + heparan sulfate, precursor 10 + 4 PAP  (Golgi apparatus)
   Genes: NDST1 or NDST4 or NDST3 or NDST2 or ENSG00000272916

38. HMR_7217, EC 5.1.3.17
   heparan sulfate, precursor 10 → heparan sulfate, precursor 11  (Golgi apparatus)
   Genes: GLCE

39. HMR_7218, EC 2.8.2.-
   heparan sulfate, precursor 11 + 2 PAPS → heparan sulfate, precursor 12 + 2 PAP  (Golgi apparatus)
   Genes: HS2ST1

40. HMR_7219, EC 2.8.2.-
   heparan sulfate, precursor 12 + 3 PAPS → heparan sulfate, precursor 13 + 3 PAP  (Golgi apparatus)
   Genes: HS6ST1 or HS6ST2 or HS6ST3

41. HMR_7220, EC 2.8.2.23
   heparan sulfate, precursor 13 + PAPS → heparan sulfate, precursor 14 + PAP  (Golgi apparatus)
   Genes: HS3ST1 or HS3ST4 or HS3ST5

42. HMR_7221, EC 2.8.2.23, 2.8.2.29
   heparan sulfate, precursor 14 + PAPS → heparan sulfate, precursor 15 + PAP  (Golgi apparatus)
   Genes: HS3ST2 or HS3ST4 or HS3ST5

43. HMR_7222, EC 2.8.2.23, 2.8.2.30
   heparan sulfate, precursor 15 + PAPS → heparan sulfate proteoglycan + PAP  (Golgi apparatus)
   Genes: HS3ST1 or HS3ST3B1 or HS3ST3A1 or HS3ST6 or HS3ST4 or HS3ST5

Subsystem: Chondroitin / heparan sulfate biosynthesis